Metabolic pathways - Nitrosomonas europaea (part 2 of 6)
KEGG pathway neu01100
Organism: Nitrosomonas europaea (Prokaryotes > Bacteria > Betaproteobacteria > Nitrosomonas)
Projected from a reference pathway through KEGG orthologs, so not all of it need apply to this organism.

Lysine biosynthesis, succinyl-DAP pathway, aspartate => lysine (module M00016, complete in this genome)
(3) L-Aspartate 4-semialdehyde <=> (2S,4S)-4-Hydroxy-2,3,4,5-tetrahydrodipicolinate. L-Aspartate 4-semialdehyde + Pyruvate <=> (2S,4S)-4-Hydroxy-2,3,4,5-tetrahydrodipicolinate + H2O (R10147, EC 4.3.3.7). Catalysed by 4-hydroxy-tetrahydrodipicolinate synthase: dapA (NE2403).
(4) (2S,4S)-4-Hydroxy-2,3,4,5-tetrahydrodipicolinate <=> 2,3,4,5-Tetrahydrodipicolinate. 2,3,4,5-Tetrahydrodipicolinate + NAD+ + H2O <=> (2S,4S)-4-Hydroxy-2,3,4,5-tetrahydrodipicolinate + NADH + H+ (R04198, EC 1.17.1.8). Catalysed by 4-hydroxy-tetrahydrodipicolinate reductase: NE0614. Alternatively: 2,3,4,5-Tetrahydrodipicolinate + NADP+ + H2O <=> (2S,4S)-4-Hydroxy-2,3,4,5-tetrahydrodipicolinate + NADPH + H+ (R04199, EC 1.17.1.8). Catalysed by 4-hydroxy-tetrahydrodipicolinate reductase: NE0614.
(5) 2,3,4,5-Tetrahydrodipicolinate <=> N-Succinyl-2-L-amino-6-oxoheptanedioate. Succinyl-CoA + 2,3,4,5-Tetrahydrodipicolinate + H2O <=> CoA + N-Succinyl-2-L-amino-6-oxoheptanedioate (R04365, EC 2.3.1.117). Catalysed by 2,3,4,5-tetrahydropyridine-2,6-dicarboxylate N-succinyltransferase: dapD (NE2462).
(6) N-Succinyl-2-L-amino-6-oxoheptanedioate <=> N-Succinyl-LL-2,6-diaminoheptanedioate. N-Succinyl-LL-2,6-diaminoheptanedioate + 2-Oxoglutarate <=> N-Succinyl-2-L-amino-6-oxoheptanedioate + L-Glutamate (R04475, EC 2.6.1.17). Catalysed by acetylornithine/N-succinyldiaminopimelate aminotransferase: argD (NE1439); N-succinyldiaminopimelate aminotransferase: dapC (NE2463).
(7) N-Succinyl-LL-2,6-diaminoheptanedioate <=> LL-2,6-Diaminoheptanedioate. N-Succinyl-LL-2,6-diaminoheptanedioate + H2O <=> Succinate + LL-2,6-Diaminoheptanedioate (R02734, EC 3.5.1.18). Catalysed by succinyl-diaminopimelate desuccinylase: dapE (NE0108).
(8) LL-2,6-Diaminoheptanedioate <=> meso-2,6-Diaminoheptanedioate (R02735, EC 5.1.1.7). Catalysed by diaminopimelate epimerase: dapF (NE1612).
(9) meso-2,6-Diaminoheptanedioate <=> L-Lysine. meso-2,6-Diaminoheptanedioate <=> L-Lysine + CO2 (R00451, EC 4.1.1.20). Catalysed by diaminopimelate decarboxylase: NE1126, NE1957.

Heme biosynthesis, plants and bacteria, glutamate => heme (module M00121, complete in this genome)
(1) L-Glutamate <=> L-Glutamyl-tRNA(Glu). tRNA(Glu) + L-Glutamate + ATP <=> L-Glutamyl-tRNA(Glu) + Diphosphate + AMP (R05578, EC 6.1.1.17). Catalysed by glutamyl-tRNA synthetase: gltX (NE1624).
(2) L-Glutamyl-tRNA(Glu) <=> (S)-4-Amino-5-oxopentanoate. L-Glutamyl-tRNA(Glu) + NADPH + H+ <=> (S)-4-Amino-5-oxopentanoate + tRNA(Glu) + NADP+ (R04109, EC 1.2.1.70). Catalysed by glutamyl-tRNA reductase: hemA (NE1914).
(3) (S)-4-Amino-5-oxopentanoate <=> 5-Aminolevulinate. 5-Aminolevulinate <=> (S)-4-Amino-5-oxopentanoate (R02272, EC 5.4.3.8). Catalysed by glutamate-1-semialdehyde 2,1-aminomutase: hemL (NE1423).
(4) 5-Aminolevulinate <=> Porphobilinogen. 2 5-Aminolevulinate <=> Porphobilinogen + 2 H2O (R00036, EC 4.2.1.24). Catalysed by porphobilinogen synthase: NE2457.
(5) Porphobilinogen <=> Hydroxymethylbilane. 4 Porphobilinogen + H2O <=> Hydroxymethylbilane + 4 Ammonia (R00084, EC 2.5.1.61). Catalysed by hydroxymethylbilane synthase: hemC (NE0590).
(6) Hydroxymethylbilane <=> Uroporphyrinogen III. Hydroxymethylbilane <=> Uroporphyrinogen III + H2O (R03165, EC 4.2.1.75). Catalysed by uroporphyrinogen-III synthase: hemD (NE0591).
(7) Uroporphyrinogen III <=> Coproporphyrinogen III. Uroporphyrinogen III <=> Coproporphyrinogen III + 4 CO2 (R03197, EC 4.1.1.37). Catalysed by uroporphyrinogen decarboxylase: NE0445.
(8) Coproporphyrinogen III <=> Protoporphyrinogen IX. Coproporphyrinogen III + Oxygen <=> Protoporphyrinogen IX + 2 CO2 + 2 H2O (R03220, EC 1.3.3.3). Catalysed by coproporphyrinogen III oxidase: hemF (NE1876).
(9) Protoporphyrinogen IX <=> Protoporphyrin. Protoporphyrinogen IX + 3 Acceptor <=> Protoporphyrin + 3 Reduced acceptor (R12605, EC 1.3.99.-). Catalysed by protoporphyrinogen IX oxidase: NE1756.
(10) Protoporphyrin <=> Heme. Protoporphyrin + Fe2+ <=> Heme + 2 H+ (R00310, EC 4.98.1.1). Catalysed by protoporphyrin/coproporphyrin ferrochelatase: hemH (NE1476).

Pimeloyl-ACP biosynthesis, BioC-BioH pathway, malonyl-ACP => pimeloyl-ACP (module M00572, complete in this genome)
(1) Malonyl-[acyl-carrier protein] <=> Malonyl-[acp] methyl ester. S-Adenosyl-L-methionine + Malonyl-[acyl-carrier protein] <=> S-Adenosyl-L-homocysteine + Malonyl-[acp] methyl ester (R09543, EC 2.1.1.197). Catalysed by malonyl-CoA O-methyltransferase: bioC (NE2297).
(2) Malonyl-[acp] methyl ester <=> 3-Ketoglutaryl-[acp] methyl ester. Malonyl-[acp] methyl ester + Malonyl-[acyl-carrier protein] <=> 3-Ketoglutaryl-[acp] methyl ester + CO2 + Acyl-carrier protein (R10115, EC 2.3.1.179). Catalysed by 3-oxoacyl-[acyl-carrier-protein] synthase II: fabF1.
(3) 3-Ketoglutaryl-[acp] methyl ester <=> 3-Hydroxyglutaryl-[acp] methyl ester. 3-Ketoglutaryl-[acp] methyl ester + NADPH + H+ <=> 3-Hydroxyglutaryl-[acp] methyl ester + NADP+ (R10116, EC 1.1.1.100). Catalysed by 3-oxoacyl-[acyl-carrier protein] reductase: fabG1.
(4) 3-Hydroxyglutaryl-[acp] methyl ester <=> Enoylglutaryl-[acp] methyl ester. 3-Hydroxyglutaryl-[acp] methyl ester <=> Enoylglutaryl-[acp] methyl ester + H2O (R10117, EC 4.2.1.59). Catalysed by 3-hydroxyacyl-[acyl-carrier-protein] dehydratase: fabZ.
(5) Enoylglutaryl-[acp] methyl ester <=> Glutaryl-[acp] methyl ester. Enoylglutaryl-[acp] methyl ester + NADPH + H+ <=> Glutaryl-[acp] methyl ester + NADP+ (R10118, EC 1.3.1.10). Catalysed by enoyl-[acyl-carrier protein] reductase I: NE2205.
(6) Glutaryl-[acp] methyl ester <=> 3-Ketopimeloyl-[acp] methyl ester. Glutaryl-[acp] methyl ester + Malonyl-[acyl-carrier protein] <=> 3-Ketopimeloyl-[acp] methyl ester + CO2 + Acyl-carrier protein (R10119, EC 2.3.1.179). Catalysed by 3-oxoacyl-[acyl-carrier-protein] synthase II: fabF1.
(7) 3-Ketopimeloyl-[acp] methyl ester <=> 3-Hydroxypimeloyl-[acp] methyl ester. 3-Ketopimeloyl-[acp] methyl ester + NADPH + H+ <=> 3-Hydroxypimeloyl-[acp] methyl ester + NADP+ (R10120, EC 1.1.1.100). Catalysed by 3-oxoacyl-[acyl-carrier protein] reductase: fabG1.
(8) 3-Hydroxypimeloyl-[acp] methyl ester <=> Enoylpimeloyl-[acp] methyl ester. 3-Hydroxypimeloyl-[acp] methyl ester <=> Enoylpimeloyl-[acp] methyl ester + H2O (R10121, EC 4.2.1.59). Catalysed by 3-hydroxyacyl-[acyl-carrier-protein] dehydratase: fabZ.
(9) Enoylpimeloyl-[acp] methyl ester <=> Pimeloyl-[acyl-carrier protein] methyl ester. Enoylpimeloyl-[acp] methyl ester + NADPH + H+ <=> Pimeloyl-[acyl-carrier protein] methyl ester + NADP+ (R10122, EC 1.3.1.10). Catalysed by enoyl-[acyl-carrier protein] reductase I: NE2205.
(10) Pimeloyl-[acyl-carrier protein] methyl ester <=> Pimeloyl-[acyl-carrier protein]. Pimeloyl-[acyl-carrier protein] methyl ester + H2O <=> Pimeloyl-[acyl-carrier protein] + Methanol (R09725, EC 3.1.1.85). Catalysed by pimeloyl-[acyl-carrier protein] methyl ester esterase: bioH (NE2298).

Histidine biosynthesis, PRPP => histidine (module M00026, complete in this genome)
(1) 5-Phospho-alpha-D-ribose 1-diphosphate <=> 1-(5-Phospho-D-ribosyl)-ATP. 1-(5-Phospho-D-ribosyl)-ATP + Diphosphate <=> ATP + 5-Phospho-alpha-D-ribose 1-diphosphate (R01071, EC 2.4.2.17). Catalysed by ATP phosphoribosyltransferase: hisG (NE0871); ATP phosphoribosyltransferase regulatory subunit: NE1282.
(2) 1-(5-Phospho-D-ribosyl)-ATP <=> Phosphoribosyl-AMP. 1-(5-Phospho-D-ribosyl)-ATP + H2O <=> Phosphoribosyl-AMP + Diphosphate (R04035, EC 3.6.1.31). Catalysed by phosphoribosyl-ATP pyrophosphohydrolase: hisE (NE0641).
(3) Phosphoribosyl-AMP <=> 5-(5-Phospho-D-ribosylaminoformimino)-1-(5-phosphoribosyl)-imidazole-4-carboxamide. Phosphoribosyl-AMP + H2O <=> 5-(5-Phospho-D-ribosylaminoformimino)-1-(5-phosphoribosyl)-imidazole-4-carboxamide (R04037, EC 3.5.4.19). Catalysed by phosphoribosyl-AMP cyclohydrolase: hisI (NE0642).
(4) 5-(5-Phospho-D-ribosylaminoformimino)-1-(5-phosphoribosyl)-imidazole-4-carboxamide <=> N-(5'-Phospho-D-1'-ribulosylformimino)-5-amino-1-(5''-phospho-D-ribosyl)-4-imidazolecarboxamide (R04640, EC 5.3.1.16). Catalysed by phosphoribosylformimino-5-aminoimidazole carboxamide ribotide isomerase: hisA (NE0644).
(5) N-(5'-Phospho-D-1'-ribulosylformimino)-5-amino-1-(5''-phospho-D-ribosyl)-4-imidazolecarboxamide <=> D-erythro-1-(Imidazol-4-yl)glycerol 3-phosphate. N-(5'-Phospho-D-1'-ribulosylformimino)-5-amino-1-(5''-phospho-D-ribosyl)-4-imidazolecarboxamide + L-Glutamine <=> D-erythro-1-(Imidazol-4-yl)glycerol 3-phosphate + 1-(5'-Phosphoribosyl)-5-amino-4-imidazolecarboxamide + L-Glutamate (R04558, EC 4.3.2.10). Catalysed by imidazole glycerol-phosphate synthase subunit HisF: hisF (NE0643); imidazole glycerol-phosphate synthase subunit HisH: hisH (NE0645).
(6) D-erythro-1-(Imidazol-4-yl)glycerol 3-phosphate <=> 3-(Imidazol-4-yl)-2-oxopropyl phosphate. D-erythro-1-(Imidazol-4-yl)glycerol 3-phosphate <=> 3-(Imidazol-4-yl)-2-oxopropyl phosphate + H2O (R03457, EC 4.2.1.19). Catalysed by imidazoleglycerol-phosphate dehydratase: hisB (NE0646).
(7) 3-(Imidazol-4-yl)-2-oxopropyl phosphate <=> L-Histidinol phosphate. L-Histidinol phosphate + 2-Oxoglutarate <=> 3-(Imidazol-4-yl)-2-oxopropyl phosphate + L-Glutamate (R03243, EC 2.6.1.9). Catalysed by histidinol-phosphate aminotransferase: hisC2 (NE0336), hisC1 (NE0647).
(8) L-Histidinol phosphate <=> L-Histidinol. Reaction R03013. No gene is listed for this step.
(9) L-Histidinol <=> L-Histidinal. L-Histidinol + NAD+ <=> L-Histidinal + NADH + H+ (R03012, EC 1.1.1.23). Catalysed by histidinol dehydrogenase: hisD (NE0872).
(10) L-Histidinal <=> L-Histidine. L-Histidinal + H2O + NAD+ <=> L-Histidine + NADH + H+ (R01163, EC 1.1.1.23). Catalysed by histidinol dehydrogenase: hisD.

Formaldehyde assimilation, serine pathway (module M00346, complete in this genome)
(1) Glycine <=> L-Serine. 5,10-Methylenetetrahydrofolate + Glycine + H2O <=> Tetrahydrofolate + L-Serine (R00945, EC 2.1.2.1). Catalysed by glycine hydroxymethyltransferase: glyA (NE1433).
(2) L-Serine <=> Hydroxypyruvate. L-Serine + Glyoxylate <=> Hydroxypyruvate + Glycine (R00588, EC 2.6.1.45). Catalysed by alanine-glyoxylate transaminase / serine-glyoxylate transaminase / serine-pyruvate transaminase: NE0034.
(3) Hydroxypyruvate <=> D-Glycerate. D-Glycerate + NAD+ <=> Hydroxypyruvate + NADH + H+ (R01388, EC 1.1.1.29). Catalysed by glycerate dehydrogenase: hprA (NE0101).
(4) D-Glycerate <=> 2-Phospho-D-glycerate. D-Glycerate + ATP <=> 2-Phospho-D-glycerate + ADP (R08572, EC 2.7.1.165). Catalysed by glycerate 2-kinase: ttuD2 (NE2456).
(5) 2-Phospho-D-glycerate <=> Phosphoenolpyruvate. Reaction R00658 (eno), as in step 9 of module M00001.
(6) Phosphoenolpyruvate <=> Oxaloacetate. Orthophosphate + Oxaloacetate <=> H2O + Phosphoenolpyruvate + CO2 (R00345, EC 4.1.1.31). Catalysed by phosphoenolpyruvate carboxylase: ppc (NE0589).
(7) Oxaloacetate <=> (S)-Malate. Reaction R00342 (NE0773), as in step 10 of module M00009.
(8) (S)-Malate <=> L-Malyl-CoA. ATP + (S)-Malate + CoA <=> ADP + Orthophosphate + L-Malyl-CoA (R01256, EC 6.2.1.9). Catalysed by malate-CoA ligase subunit alpha: NE1811; malate-CoA ligase subunit beta: NE1810.
(9) L-Malyl-CoA <=> Glyoxylate. L-Malyl-CoA <=> Acetyl-CoA + Glyoxylate (R00473, EC 4.1.3.24). Catalysed by malyl-CoA/(S)-citramalyl-CoA lyase: NE1809.
(10) Glyoxylate <=> Glycine. Reaction R00588 (NE0034), as in step 2 of module M00346.

Ubiquinone biosynthesis, prokaryotes, chorismate (+ polyprenyl-PP) => ubiquinol (module M00117, complete in this genome)
(1) Chorismate <=> 4-Hydroxybenzoate. 4-Hydroxybenzoate + Pyruvate <=> Chorismate (R01302, EC 4.1.3.40). Catalysed by chorismate lyase: NE1837.
(2) 4-Hydroxybenzoate + all-trans-Polyprenyl diphosphate <=> 4-Hydroxy-3-polyprenylbenzoate. all-trans-Polyprenyl diphosphate + 4-Hydroxybenzoate <=> 4-Hydroxy-3-polyprenylbenzoate + Diphosphate (R05000, EC 2.5.1.39). Catalysed by 4-hydroxybenzoate polyprenyltransferase: ubiA (NE1838).
(3) 4-Hydroxy-3-polyprenylbenzoate <=> 2-Polyprenylphenol. 2-Polyprenylphenol + CO2 <=> 4-Hydroxy-3-polyprenylbenzoate (R04985, EC 4.1.1.98). Catalysed by 4-hydroxy-3-polyprenylbenzoate decarboxylase: NE1839; flavin prenyltransferase: NE0058.
(4) 2-Polyprenylphenol <=> 2-Polyprenyl-6-hydroxyphenol. 2-Polyprenylphenol + NADPH + H+ + Oxygen <=> 2-Polyprenyl-6-hydroxyphenol + NADP+ + H2O (R08768, EC 1.14.13.240). Catalysed by 2-polyprenylphenol 6-hydroxylase: NE1512.
(5) 2-Polyprenyl-6-hydroxyphenol <=> 2-Polyprenyl-6-methoxyphenol. 2-Polyprenyl-6-hydroxyphenol + S-Adenosyl-L-methionine <=> 2-Polyprenyl-6-methoxyphenol + S-Adenosyl-L-homocysteine (R08769, EC 2.1.1.222). Catalysed by 2-polyprenyl-6-hydroxyphenyl methylase / 3-demethylubiquinone-9 3-methyltransferase: ubiG (NE2547).
(6) 2-Polyprenyl-6-methoxyphenol <=> 2-Methoxy-6-all-trans-polyprenyl-1,4-benzoquinol. 2-Polyprenyl-6-methoxyphenol + Oxygen <=> 2-Methoxy-6-all-trans-polyprenyl-1,4-benzoquinol + H2O (R12658, EC 1.14.13.-). Catalysed by 2-octaprenyl-6-methoxyphenol hydroxylase: ubiH (NE0873).
(7) 2-Methoxy-6-all-trans-polyprenyl-1,4-benzoquinol <=> 5-Methoxy-2-methyl-3-(all-trans-polyprenyl)benzene-1,4-diol. S-Adenosyl-L-methionine + 2-Methoxy-6-all-trans-polyprenyl-1,4-benzoquinol <=> S-Adenosyl-L-homocysteine + 5-Methoxy-2-methyl-3-(all-trans-polyprenyl)benzene-1,4-diol (R09737, EC 2.1.1.201). Catalysed by demethylmenaquinone methyltransferase / 2-methoxy-6-polyprenyl-1,4-benzoquinol methylase: UbiE (NE1146).
(8) 5-Methoxy-2-methyl-3-(all-trans-polyprenyl)benzene-1,4-diol <=> 3-Demethylubiquinol. 5-Methoxy-2-methyl-3-(all-trans-polyprenyl)benzene-1,4-diol + Reduced acceptor + Oxygen <=> 3-Demethylubiquinol + Acceptor + H2O (R12067, EC 1.14.99.60). Catalysed by 3-demethoxyubiquinol 3-hydroxylase: NE1669.
(9) 3-Demethylubiquinol <=> Ubiquinol. S-Adenosyl-L-methionine + 3-Demethylubiquinol <=> S-Adenosyl-L-homocysteine + Ubiquinol (R12657, EC 2.1.1.64). Catalysed by 2-polyprenyl-6-hydroxyphenyl methylase / 3-demethylubiquinone-9 3-methyltransferase: ubiG.

Deoxyribonucleotide biosynthesis, ADP/GDP/CDP/UDP => dATP/dGTP/dCTP/dUTP (module M00053, complete in this genome)
(1) ADP <=> dADP. dADP + Thioredoxin disulfide + H2O <=> Thioredoxin + ADP (R02017, EC 1.17.4.1). Catalysed by ribonucleoside-diphosphate reductase alpha chain: nrdA (NE2423); ribonucleoside-diphosphate reductase beta chain: nrdB (NE2422).
(2) dADP <=> dATP. ATP + dADP <=> ADP + dATP (R01137, EC 2.7.4.6). Catalysed by nucleoside-diphosphate kinase: ndk (NE0144).
(3) New starting compound: GDP <=> dGDP. dGDP + Thioredoxin disulfide + H2O <=> GDP + Thioredoxin (R02019, EC 1.17.4.1). Catalysed by ribonucleoside-diphosphate reductase alpha chain: nrdA; ribonucleoside-diphosphate reductase beta chain: nrdB.
(4) dGDP <=> dGTP. ATP + dGDP <=> ADP + dGTP (R01857, EC 2.7.4.6). Catalysed by nucleoside-diphosphate kinase: ndk.
(5) New starting compound: CDP <=> dCDP. dCDP + Thioredoxin disulfide + H2O <=> Thioredoxin + CDP (R02024, EC 1.17.4.1). Catalysed by ribonucleoside-diphosphate reductase alpha chain: nrdA; ribonucleoside-diphosphate reductase beta chain: nrdB.
(6) dCDP <=> dCTP. ATP + dCDP <=> ADP + dCTP (R02326, EC 2.7.4.6). Catalysed by nucleoside-diphosphate kinase: ndk.
(7) New starting compound: UDP <=> dUDP. dUDP + Thioredoxin disulfide + H2O <=> Thioredoxin + UDP (R02018, EC 1.17.4.1). Catalysed by ribonucleoside-diphosphate reductase alpha chain: nrdA; ribonucleoside-diphosphate reductase beta chain: nrdB.
(8) dUDP <=> dUTP. ATP + dUDP <=> ADP + dUTP (R02331, EC 2.7.4.6). Catalysed by nucleoside-diphosphate kinase: ndk.

Siroheme biosynthesis, glutamyl-tRNA => siroheme (module M00846, complete in this genome)
(1) L-Glutamyl-tRNA(Glu) <=> (S)-4-Amino-5-oxopentanoate. Reaction R04109 (hemA), as in step 2 of module M00121.
(2) (S)-4-Amino-5-oxopentanoate <=> 5-Aminolevulinate. Reaction R02272 (hemL), as in step 3 of module M00121.
(3) 5-Aminolevulinate <=> Porphobilinogen. Reaction R00036 (NE2457), as in step 4 of module M00121.
(4) Porphobilinogen <=> Hydroxymethylbilane. Reaction R00084 (hemC), as in step 5 of module M00121.
(5) Hydroxymethylbilane <=> Uroporphyrinogen III. Reaction R03165 (hemD), as in step 6 of module M00121.
(6) Uroporphyrinogen III <=> Precorrin 2. 2 S-Adenosyl-L-methionine + Uroporphyrinogen III <=> 2 S-Adenosyl-L-homocysteine + Precorrin 2 (R03194, EC 2.1.1.107). Catalysed by uroporphyrin-III C-methyltransferase / precorrin-2 dehydrogenase / sirohydrochlorin ferrochelatase: cysG (NE0532); uroporphyrin-III C-methyltransferase: NE0592.
(7) Precorrin 2 <=> Sirohydrochlorin. Precorrin 2 + NAD+ <=> Sirohydrochlorin + NADH + H+ (R03947, EC 1.3.1.76). Catalysed by uroporphyrin-III C-methyltransferase / precorrin-2 dehydrogenase / sirohydrochlorin ferrochelatase: cysG.
(8) Sirohydrochlorin <=> Siroheme. Siroheme + 2 H+ <=> Fe2+ + Sirohydrochlorin (R02864, EC 4.99.1.4). Catalysed by uroporphyrin-III C-methyltransferase / precorrin-2 dehydrogenase / sirohydrochlorin ferrochelatase: cysG.

PreQ1 biosynthesis, GTP => 7-Aminomethyl-7-deazaguanine (module M00988, complete in this genome)
(1) GTP <=> Formamidopyrimidine nucleoside triphosphate. Reaction R00428 (NE1163), as in step 1 of module M00126.
(2) Formamidopyrimidine nucleoside triphosphate <=> 2,5-Diaminopyrimidine nucleoside triphosphate. Reaction R05046 (NE1163), as in step 2 of module M00126.
(3) 2,5-Diaminopyrimidine nucleoside triphosphate <=> 2,5-Diamino-6-(5'-triphosphoryl-3',4'-trihydroxy-2'-oxopentyl)-amino-4-oxopyrimidine. Reaction R05048 (NE1163), as in step 3 of module M00126.
(4) 2,5-Diamino-6-(5'-triphosphoryl-3',4'-trihydroxy-2'-oxopentyl)-amino-4-oxopyrimidine <=> 7,8-Dihydroneopterin 3'-triphosphate. Reaction R04639 (NE1163), as in step 4 of module M00126.
(5) 7,8-Dihydroneopterin 3'-triphosphate <=> 6-Carboxy-5,6,7,8-tetrahydropterin. 7,8-Dihydroneopterin 3'-triphosphate + H2O <=> 6-Carboxy-5,6,7,8-tetrahydropterin + Acetaldehyde + Triphosphate (R09959, EC 4.1.2.50). Catalysed by 6-pyruvoyltetrahydropterin/6-carboxytetrahydropterin synthase: NE1517.
(6) 6-Carboxy-5,6,7,8-tetrahydropterin <=> 7-Carboxy-7-carbaguanine. 6-Carboxy-5,6,7,8-tetrahydropterin <=> 7-Carboxy-7-carbaguanine + Ammonia (R10002, EC 4.3.99.3). Catalysed by 7-carboxy-7-deazaguanine synthase: NE0221.
(7) 7-Carboxy-7-carbaguanine <=> 7-Cyano-7-carbaguanine. 2 ATP + Ammonia + 7-Carboxy-7-carbaguanine <=> 2 AMP + 2 Diphosphate + 7-Cyano-7-carbaguanine (R09978, EC 6.3.4.20). Catalysed by 7-cyano-7-deazaguanine synthase: NE0222.
(8) 7-Cyano-7-carbaguanine <=> 7-Aminomethyl-7-carbaguanine. 7-Aminomethyl-7-carbaguanine + 2 NADP+ <=> 7-Cyano-7-carbaguanine + 2 NADPH + 2 H+ (R07605, EC 1.7.1.13). Catalysed by 7-cyano-7-deazaguanine reductase: NE2285.

Shikimate pathway, phosphoenolpyruvate + erythrose-4P => chorismate (module M00022, complete in this genome)
(1) Phosphoenolpyruvate + D-Erythrose 4-phosphate <=> 2-Dehydro-3-deoxy-D-arabino-heptonate 7-phosphate. Phosphoenolpyruvate + D-Erythrose 4-phosphate + H2O <=> 2-Dehydro-3-deoxy-D-arabino-heptonate 7-phosphate + Orthophosphate (R01826, EC 2.5.1.54). Catalysed by 3-deoxy-7-phosphoheptulonate synthase: NE0831.
(2) 2-Dehydro-3-deoxy-D-arabino-heptonate 7-phosphate <=> 3-Dehydroquinate. 2-Dehydro-3-deoxy-D-arabino-heptonate 7-phosphate <=> 3-Dehydroquinate + Orthophosphate (R03083, EC 4.2.3.4). Catalysed by 3-dehydroquinate synthase: aroB (NE1981).
(3) 3-Dehydroquinate <=> 3-Dehydroshikimate. 3-Dehydroquinate <=> 3-Dehydroshikimate + H2O (R03084, EC 4.2.1.10). Catalysed by 3-dehydroquinate dehydratase II: aroQ1 (NE0651).
(4) 3-Dehydroshikimate <=> Shikimate. Shikimate + NADP+ <=> 3-Dehydroshikimate + NADPH + H+ (R02413, EC 1.1.1.25). Catalysed by shikimate dehydrogenase: aroE1 (NE1627).
(5) Shikimate <=> Shikimate 3-phosphate. ATP + Shikimate <=> ADP + Shikimate 3-phosphate (R02412, EC 2.7.1.71). Catalysed by shikimate kinase: aroK (NE1980).
(6) Shikimate 3-phosphate <=> 5-O-(1-Carboxyvinyl)-3-phosphoshikimate. Phosphoenolpyruvate + Shikimate 3-phosphate <=> Orthophosphate + 5-O-(1-Carboxyvinyl)-3-phosphoshikimate (R03460, EC 2.5.1.19). Catalysed by 3-phosphoshikimate 1-carboxyvinyltransferase: aroA (NE1964).
(7) 5-O-(1-Carboxyvinyl)-3-phosphoshikimate <=> Chorismate. 5-O-(1-Carboxyvinyl)-3-phosphoshikimate <=> Chorismate + Orthophosphate (R01714, EC 4.2.3.5). Catalysed by chorismate synthase: aroC (NE1877).

UDP-MurNAc biosynthesis, Fru-6P => UDP-MurNAc (module M00995, complete in this genome)
(1) D-Fructose 6-phosphate <=> D-Glucosamine 6-phosphate. L-Glutamine + D-Fructose 6-phosphate <=> L-Glutamate + D-Glucosamine 6-phosphate (R00768, EC 2.6.1.16). Catalysed by glutamine---fructose-6-phosphate transaminase (isomerizing): glmS (NE0209).
(2) D-Glucosamine 6-phosphate <=> alpha-D-Glucosamine 1-phosphate. alpha-D-Glucosamine 1-phosphate <=> D-Glucosamine 6-phosphate (R02060, EC 5.4.2.10). Catalysed by phosphoglucosamine mutase: mrsA (NE0530).
(3) alpha-D-Glucosamine 1-phosphate <=> N-Acetyl-alpha-D-glucosamine 1-phosphate. Acetyl-CoA + alpha-D-Glucosamine 1-phosphate <=> CoA + N-Acetyl-alpha-D-glucosamine 1-phosphate (R05332, EC 2.3.1.157). Catalysed by bifunctional UDP-N-acetylglucosamine pyrophosphorylase / glucosamine-1-phosphate N-acetyltransferase: glmU (NE0208).
(4) N-Acetyl-alpha-D-glucosamine 1-phosphate <=> UDP-N-acetyl-alpha-D-glucosamine. UTP + N-Acetyl-alpha-D-glucosamine 1-phosphate <=> Diphosphate + UDP-N-acetyl-alpha-D-glucosamine (R00416, EC 2.7.7.23). Catalysed by bifunctional UDP-N-acetylglucosamine pyrophosphorylase / glucosamine-1-phosphate N-acetyltransferase: glmU.
(5) UDP-N-acetyl-alpha-D-glucosamine <=> UDP-N-acetyl-3-(1-carboxyvinyl)-D-glucosamine. Phosphoenolpyruvate + UDP-N-acetyl-alpha-D-glucosamine <=> UDP-N-acetyl-3-(1-carboxyvinyl)-D-glucosamine + Orthophosphate (R00660, EC 2.5.1.7). Catalysed by UDP-N-acetylglucosamine 1-carboxyvinyltransferase: murA (NE1852).
(6) UDP-N-acetyl-3-(1-carboxyvinyl)-D-glucosamine <=> UDP-N-acetylmuramate. UDP-N-acetylmuramate + NAD+ <=> UDP-N-acetyl-3-(1-carboxyvinyl)-D-glucosamine + NADH + H+ (R03191, EC 1.3.1.98). Catalysed by UDP-N-acetylmuramate dehydrogenase: NE0993. Alternatively: UDP-N-acetylmuramate + NADP+ <=> UDP-N-acetyl-3-(1-carboxyvinyl)-D-glucosamine + NADPH + H+ (R03192, EC 1.3.1.98). Catalysed by UDP-N-acetylmuramate dehydrogenase: NE0993.

Tryptophan biosynthesis, chorismate => tryptophan (module M00023, complete in this genome)
(1) Chorismate <=> Anthranilate. Chorismate + Ammonia <=> Anthranilate + Pyruvate + H2O (R00985, EC 4.1.3.27). Catalysed by anthranilate synthase component I: trpE (NE2150); anthranilate synthase component II: trpG (NE0014). Alternatively: Chorismate + L-Glutamine <=> Anthranilate + Pyruvate + L-Glutamate (R00986, EC 4.1.3.27). Catalysed by anthranilate synthase component I: trpE; anthranilate synthase component II: trpG.
(2) Anthranilate <=> N-(5-Phospho-D-ribosyl)anthranilate. N-(5-Phospho-D-ribosyl)anthranilate + Diphosphate <=> Anthranilate + 5-Phospho-alpha-D-ribose 1-diphosphate (R01073, EC 2.4.2.18). Catalysed by anthranilate phosphoribosyltransferase: trpD (NE0013).
(3) N-(5-Phospho-D-ribosyl)anthranilate <=> 1-(2-Carboxyphenylamino)-1-deoxy-D-ribulose 5-phosphate (R03509, EC 5.3.1.24). Catalysed by phosphoribosylanthranilate isomerase: trpF (NE0692).
(4) 1-(2-Carboxyphenylamino)-1-deoxy-D-ribulose 5-phosphate <=> Indoleglycerol phosphate. 1-(2-Carboxyphenylamino)-1-deoxy-D-ribulose 5-phosphate <=> Indoleglycerol phosphate + CO2 + H2O (R03508, EC 4.1.1.48). Catalysed by indole-3-glycerol phosphate synthase: trpC (NE0012).
(5) Indoleglycerol phosphate <=> L-Tryptophan. L-Serine + Indoleglycerol phosphate <=> L-Tryptophan + D-Glyceraldehyde 3-phosphate + H2O (R02722, EC 4.2.1.20). Catalysed by tryptophan synthase alpha chain: trpA (NE0694); tryptophan synthase beta chain: trpB (NE0693).

Threonine biosynthesis, aspartate => homoserine => threonine (module M00018, complete in this genome)
(1) L-Aspartate <=> 4-Phospho-L-aspartate. Reaction R00480 (lysC), as in step 1 of module M00016.
(2) 4-Phospho-L-aspartate <=> L-Aspartate 4-semialdehyde. Reaction R02291 (asd), as in step 2 of module M00016.
(3) L-Aspartate 4-semialdehyde <=> L-Homoserine. L-Homoserine + NAD+ <=> L-Aspartate 4-semialdehyde + NADH + H+ (R01773, EC 1.1.1.3). Catalysed by homoserine dehydrogenase: NE2369. Alternatively: L-Homoserine + NADP+ <=> L-Aspartate 4-semialdehyde + NADPH + H+ (R01775, EC 1.1.1.3). Catalysed by homoserine dehydrogenase: NE2369.
(4) L-Homoserine <=> O-Phospho-L-homoserine. ATP + L-Homoserine <=> ADP + O-Phospho-L-homoserine (R01771, EC 2.7.1.39). Catalysed by homoserine kinase type II: thrB (NE1471).
(5) O-Phospho-L-homoserine <=> L-Threonine. O-Phospho-L-homoserine + H2O <=> L-Threonine + Orthophosphate (R01466, EC 4.2.3.1). Catalysed by threonine synthase: thrC (NE2370).

Pyrimidine deoxyribonucleotide biosynthesis, UDP => dTTP (module M00938, complete in this genome)
(1) UDP <=> dUDP. Reaction R02018 (nrdA, nrdB), as in step 7 of module M00053.
(2) dUDP <=> dUTP. Reaction R02331 (ndk), as in step 8 of module M00053.
(3) dUTP <=> dUMP. dUTP + H2O <=> dUMP + Diphosphate (R02100, EC 3.6.1.23). Catalysed by dUTP diphosphatase: dut (NE1462).
(4) dUMP <=> dTMP. dUMP + 5,10-Methylenetetrahydrofolate <=> Dihydrofolate + dTMP (R02101, EC 2.1.1.45). Catalysed by thymidylate synthase: thyB (NE0568).
(5) dTMP <=> dTDP. ATP + dTMP <=> ADP + dTDP (R02094, EC 2.7.4.9). Catalysed by dTMP kinase: tmk (NE2181).
(6) dTDP <=> dTTP. ATP + dTDP <=> ADP + dTTP (R02093, EC 2.7.4.6). Catalysed by nucleoside-diphosphate kinase: ndk.

Ornithine biosynthesis, glutamate => ornithine (module M00028, complete in this genome)
(1) L-Glutamate <=> N-Acetyl-L-glutamate. Acetyl-CoA + L-Glutamate <=> CoA + N-Acetyl-L-glutamate (R00259, EC 2.3.1.1). Catalysed by glutamate N-acetyltransferase / amino-acid N-acetyltransferase: argJ (NE2213); amino-acid N-acetyltransferase: argA (NE0778).
(2) N-Acetyl-L-glutamate <=> N-Acetyl-L-glutamate 5-phosphate. ATP + N-Acetyl-L-glutamate <=> ADP + N-Acetyl-L-glutamate 5-phosphate (R02649, EC 2.7.2.8). Catalysed by acetylglutamate kinase: argB (NE1005).
(3) N-Acetyl-L-glutamate 5-phosphate <=> N-Acetyl-L-glutamate 5-semialdehyde. N-Acetyl-L-glutamate 5-semialdehyde + Orthophosphate + NADP+ <=> N-Acetyl-L-glutamate 5-phosphate + NADPH + H+ (R03443, EC 1.2.1.38). Catalysed by N-acetyl-gamma-glutamyl-phosphate reductase: argC (NE1482).
(4) N-Acetyl-L-glutamate 5-semialdehyde <=> N-Acetylornithine. N-Acetylornithine + 2-Oxoglutarate <=> N-Acetyl-L-glutamate 5-semialdehyde + L-Glutamate (R02283, EC 2.6.1.11). Catalysed by acetylornithine/N-succinyldiaminopimelate aminotransferase: argD.
(5) N-Acetylornithine <=> L-Ornithine. N-Acetylornithine + L-Glutamate <=> L-Ornithine + N-Acetyl-L-glutamate (R02282, EC 2.3.1.35). Catalysed by glutamate N-acetyltransferase / amino-acid N-acetyltransferase: argJ.

Guanine ribonucleotide biosynthesis, IMP => GDP,GTP (module M00050, complete in this genome)
(1) IMP <=> Xanthosine 5'-phosphate. IMP + NAD+ + H2O <=> Xanthosine 5'-phosphate + NADH + H+ (R01130, EC 1.1.1.205). Catalysed by IMP dehydrogenase: guaB (NE0095).
(2) Xanthosine 5'-phosphate <=> GMP. ATP + Xanthosine 5'-phosphate + Ammonia <=> AMP + Diphosphate + GMP (R01230, EC 6.3.5.2). Catalysed by GMP synthase (glutamine-hydrolysing): guaA (NE0094). Alternatively: ATP + Xanthosine 5'-phosphate + L-Glutamine + H2O <=> AMP + Diphosphate + GMP + L-Glutamate (R01231, EC 6.3.5.2). Catalysed by GMP synthase (glutamine-hydrolysing): guaA.
(3) GMP <=> GDP. ATP + GMP <=> ADP + GDP (R00332, EC 2.7.4.8). Catalysed by guanylate kinase: gmk (NE2254).
(4) GDP <=> GTP. ATP + GDP <=> ADP + GTP (R00330, EC 2.7.4.6). Catalysed by nucleoside-diphosphate kinase: ndk.

Pyrimidine ribonucleotide biosynthesis, UMP => UDP/UTP,CDP/CTP (module M00052, complete in this genome)
(1) UMP <=> UDP. ATP + UMP <=> ADP + UDP (R00158, EC 2.7.4.22). Catalysed by uridylate kinase: pyrH (NE1716).
(2) UDP <=> UTP. ATP + UDP <=> ADP + UTP (R00156, EC 2.7.4.6). Catalysed by nucleoside-diphosphate kinase: ndk.
(3) UTP <=> CTP. ATP + UTP + Ammonia <=> ADP + Orthophosphate + CTP (R00571, EC 6.3.4.2). Catalysed by CTP synthase: pyrG (NE1045). Alternatively: ATP + UTP + L-Glutamine + H2O <=> ADP + Orthophosphate + CTP + L-Glutamate (R00573, EC 6.3.4.2). Catalysed by CTP synthase: pyrG.
(4) CTP <=> CDP. ATP + CDP <=> ADP + CTP (R00570, EC 2.7.4.6). Catalysed by nucleoside-diphosphate kinase: ndk.

NAD biosynthesis, aspartate => quinolinate => NAD (module M00115, complete in this genome)
(1) L-Aspartate <=> Iminoaspartate. L-Aspartate + Oxygen <=> Iminoaspartate + Hydrogen peroxide (R00481, EC 1.4.3.16). Catalysed by L-aspartate oxidase: nadB1 (NE1892).
(2) Iminoaspartate <=> Quinolinate. Quinolinate + 2 H2O + Orthophosphate <=> Iminoaspartate + Glycerone phosphate (R04292, EC 2.5.1.72). Catalysed by quinolinate synthase: nadA (NE0066).
(3) Quinolinate <=> Nicotinate D-ribonucleotide. Nicotinate D-ribonucleotide + Diphosphate + CO2 <=> Quinolinate + 5-Phospho-alpha-D-ribose 1-diphosphate (R03348, EC 2.4.2.19). Catalysed by nicotinate-nucleotide pyrophosphorylase (carboxylating): nadC (NE2122).
